EMBL GEMs Edwardsiella anguillarum ET080813: Glycerophospholipid metabolism (part 1 of 2)
Organism: Edwardsiella anguillarum ET080813
223 reactions and 23 genes.
The model file names no subsystems; reactions are grouped by the subsystem or pathway that their identifiers have in BiGG, VMH, KEGG or MetaCyc, so a group may be only a fragment of its pathway.

reaction | equation | compartment | EC | gene rule | PMID
ACPPAT120: Acyl-(acyl carrier protein):phosphate acyltransferase (C12:0) | Dodecanoyl-ACP (n-C12:0ACP) + H+ + Phosphate => Acyl carrier protein + Dodecanoly-phosphate (n-C12:0) | cytosol | - | acpP [WP_005293837_1] and plsX [WP_071844154_1] | -
APG3PAT120: Acyl-phosphate:glycerol-3-phosphate acyltransferase (C12:0) | Dodecanoly-phosphate (n-C12:0) + Glycerol 3-phosphate => 1-dodecanoyl-sn-glycerol 3-phosphate + H+ + Phosphate | cytosol | - | plsY [WP_034162834_1] | -
AGPAT120: 1-tetradecanoyl-sn-glycerol 3-phosphate O-acyltransferase (n-C12:0) | 1-dodecanoyl-sn-glycerol 3-phosphate + Dodecanoyl-ACP (n-C12:0ACP) => Acyl carrier protein + 1,2-didodecanoyl-sn-glycerol 3-phosphate | cytosol | 2.3.1.51 | ETEE_RS08865 [WP_034163041_1] | -
DASYN120: CDP-diacylglycerol synthetase (n-C12:0) | CTP + H+ + 1,2-didodecanoyl-sn-glycerol 3-phosphate => CDP-1,2-didodecanoylglycerol + Diphosphate | cytosol | 2.7.7.41 | cdsA [WP_034163220_1] | -
CDAPPA120: CDP-Diacylglycerol pyrophostatase (n-C12:0) | CDP-1,2-didodecanoylglycerol + H2O => CMP + 2 H+ + 1,2-didodecanoyl-sn-glycerol 3-phosphate | cytosol | 3.6.1.26 | ETEE_RS07105 [WP_034164003_1] | -
PAPA120: Phosphatidate phosphatase (n-C12:0) | H2O + 1,2-didodecanoyl-sn-glycerol 3-phosphate => 1,2-Diacyl-sn-glycerol (didodecanoyl, n-C12:0) + Phosphate | cytosol | - | ETEE_RS00345 [WP_034165505_1] | -
DAGK120: Diacylglycerol kinase (n-C12:0) | 1,2-Diacyl-sn-glycerol (didodecanoyl, n-C12:0) + ATP => ADP + H+ + 1,2-didodecanoyl-sn-glycerol 3-phosphate | cytosol | - | ETEE_RS08950 [WP_034163026_1] | -
PGSA120: Phosphatidylglycerol synthase (n-C12:0) | CDP-1,2-didodecanoylglycerol + Glycerol 3-phosphate => CMP + H+ + Phosphatidylglycerophosphate (didodecanoyl, n-C12:0) | cytosol | 2.7.8.5 | pgsA [WP_012848878_1] | -
PGPP120: Phosphatidylglycerol phosphate phosphatase (n-C14:0) | H2O + Phosphatidylglycerophosphate (didodecanoyl, n-C12:0) => Phosphatidylglycerol (didodecanoyl, n-C12:0) + Phosphate | cytosol | 3.1.3.27 | pgpA [WP_034163693_1] or ETEE_RS00345 [WP_034165505_1] | -
PSSA120: Phosphatidylserine syntase (n-C12:0) | CDP-1,2-didodecanoylglycerol + L-Serine => CMP + H+ + Phosphatidylserine (didodecanoyl, n-C12:0) | cytosol | 2.7.8.8 | WP_095666554.1 | -
PSD120: Phosphatidylserine decarboxylase (n-C12:0) | H+ + Phosphatidylserine (didodecanoyl, n-C12:0) => CO2 + Phosphatidylethanolamine (didodecanoyl, n-C12:0) | cytosol | 4.1.1.65 | WP_034162952.1 | -
APH120: Acylphosphatase (C12:0) | Dodecanoly-phosphate (n-C12:0) + H2O => Dodecanoate (n-C12:0) + 2 H+ + Phosphate | cytosol | - | yccX [WP_034164369_1] | -
2AGPEAT120: 2-acyl-glycerophospho-ethanolamine acyltransferase (n-C12:0) | 2-Acyl-sn-glycero-3-phosphoethanolamine (n-C12:0) + ATP + Dodecanoate (n-C12:0) => AMP + Phosphatidylethanolamine (didodecanoyl, n-C12:0) + Diphosphate | cytosol | - | aas [WP_034164652_1] | -
2AGPGAT120: 2-acyl-glycerophospho-glycerol acyltransferase (n-C12:0) | 2-Acyl-sn-glycero-3-phosphoglycerol (n-C12:0) + ATP + Dodecanoate (n-C12:0) => AMP + Phosphatidylglycerol (didodecanoyl, n-C12:0) + Diphosphate | cytosol | - | aas [WP_034164652_1] | -
ACPPAT140: Acyl-(acyl carrier protein):phosphate acyltransferase (C14:0) | H+ + Myristoyl-ACP (n-C14:0ACP) + Phosphate => Acyl carrier protein + Tetradecanoyl-phosphate (n-C14:0) | cytosol | - | acpP [WP_005293837_1] and plsX [WP_071844154_1] | -
APG3PAT140: Acyl-phosphate:glycerol-3-phosphate acyltransferase (C14:0) | Glycerol 3-phosphate + Tetradecanoyl-phosphate (n-C14:0) => 1-tetradecanoyl-sn-glycerol 3-phosphate + H+ + Phosphate | cytosol | - | plsY [WP_034162834_1] | -
AGPAT140: 1-tetradecanoyl-sn-glycerol 3-phosphate O-acyltransferase (n-C14:0) | 1-tetradecanoyl-sn-glycerol 3-phosphate + Myristoyl-ACP (n-C14:0ACP) => Acyl carrier protein + 1,2-ditetradecanoyl-sn-glycerol 3-phosphate | cytosol | 2.3.1.51 | ETEE_RS08865 [WP_034163041_1] | -
DASYN140: CDP-diacylglycerol synthetase (n-C14:0) | CTP + H+ + 1,2-ditetradecanoyl-sn-glycerol 3-phosphate => CDP-1,2-ditetradecanoylglycerol + Diphosphate | cytosol | 2.7.7.41 | cdsA [WP_034163220_1] | -
CDAPPA140: CDP-Diacylglycerol pyrophostatase (n-C14:0) | CDP-1,2-ditetradecanoylglycerol + H2O => CMP + 2 H+ + 1,2-ditetradecanoyl-sn-glycerol 3-phosphate | cytosol | 3.6.1.26 | ETEE_RS07105 [WP_034164003_1] | -
PAPA140: Phosphatidate phosphatase (n-C14:0) | H2O + 1,2-ditetradecanoyl-sn-glycerol 3-phosphate => 1,2-Diacyl-sn-glycerol (ditetradecanoyl, n-C14:0) + Phosphate | cytosol | - | ETEE_RS00345 [WP_034165505_1] | -
DAGK140: Diacylglycerol kinase (n-C14:0) | 1,2-Diacyl-sn-glycerol (ditetradecanoyl, n-C14:0) + ATP => ADP + H+ + 1,2-ditetradecanoyl-sn-glycerol 3-phosphate | cytosol | - | ETEE_RS08950 [WP_034163026_1] | -
PGSA140: Phosphatidylglycerol synthase (n-C14:0) | CDP-1,2-ditetradecanoylglycerol + Glycerol 3-phosphate => CMP + H+ + Phosphatidylglycerophosphate (ditetradecanoyl, n-C14:0) | cytosol | - | pgsA [WP_012848878_1] | -
PGPP140: Phosphatidylglycerol phosphate phosphatase (n-C14:0) | H2O + Phosphatidylglycerophosphate (ditetradecanoyl, n-C14:0) => Phosphatidylglycerol (ditetradecanoyl, n-C14:0) + Phosphate | cytosol | - | pgpA [WP_034163693_1] or ETEE_RS00345 [WP_034165505_1] | -
PSSA140: Phosphatidylserine syntase (n-C14:0) | CDP-1,2-ditetradecanoylglycerol + L-Serine => CMP + H+ + Phosphatidylserine (ditetradecanoyl, n-C14:0) | cytosol | - | WP_095666554.1 | -
PSD140: Phosphatidylserine decarboxylase (n-C14:0) | H+ + Phosphatidylserine (ditetradecanoyl, n-C14:0) => CO2 + Phosphatidylethanolamine (ditetradecanoyl, n-C14:0) | cytosol | - | WP_034162952.1 | -
APH140: Acylphosphatase (C14:0) | H2O + Tetradecanoyl-phosphate (n-C14:0) => 2 H+ + Phosphate + Tetradecanoate (n-C14:0) | cytosol | - | yccX [WP_034164369_1] | -
2AGPEAT140: 2-acyl-glycerophospho-ethanolamine acyltransferase (n-C14:0) | 2-Acyl-sn-glycero-3-phosphoethanolamine (n-C14:0) + ATP + Tetradecanoate (n-C14:0) => AMP + Phosphatidylethanolamine (ditetradecanoyl, n-C14:0) + Diphosphate | cytosol | - | aas [WP_034164652_1] | -
2AGPGAT140: 2-acyl-glycerophospho-glycerol acyltransferase (n-C14:0) | 2-Acyl-sn-glycero-3-phosphoglycerol (n-C14:0) + ATP + Tetradecanoate (n-C14:0) => AMP + Phosphatidylglycerol (ditetradecanoyl, n-C14:0) + Diphosphate | cytosol | - | aas [WP_034164652_1] | -
ACPPAT141: Acyl-(acyl carrier protein):phosphate acyltransferase (C14:1) | H+ + Phosphate + Cis-tetradec-7-enoyl-[acyl-carrier protein] (n-C14:1) => Acyl carrier protein + Tetradecanoyl-phosphate (n-C14:1) | cytosol | - | acpP [WP_005293837_1] and plsX [WP_071844154_1] | -
APG3PAT141: Acyl-phosphate:glycerol-3-phosphate acyltransferase (C14:1) | Glycerol 3-phosphate + Tetradecanoyl-phosphate (n-C14:1) => 1-tetradec-7-enoyl-sn-glycerol 3-phosphate + H+ + Phosphate | cytosol | - | plsY [WP_034162834_1] | -
AGPAT141: 1-tetradec-7-enoyl-sn-glycerol 3-phosphate O-acyltransferase (n-C14:1) | 1-tetradec-7-enoyl-sn-glycerol 3-phosphate + Cis-tetradec-7-enoyl-[acyl-carrier protein] (n-C14:1) => Acyl carrier protein + 1,2-ditetradec-7-enoyl-sn-glycerol 3-phosphate | cytosol | 2.3.1.51 | ETEE_RS08865 [WP_034163041_1] | -
DASYN141: CDP-diacylglycerol synthetase (n-C14:1) | CTP + H+ + 1,2-ditetradec-7-enoyl-sn-glycerol 3-phosphate => CDP-1,2-ditetradec-7-enoylglycerol + Diphosphate | cytosol | 2.7.7.41 | cdsA [WP_034163220_1] | -
CDAPPA141: CDP-Diacylglycerol pyrophostatase (n-C14:1) | CDP-1,2-ditetradec-7-enoylglycerol + H2O => CMP + 2 H+ + 1,2-ditetradec-7-enoyl-sn-glycerol 3-phosphate | cytosol | 3.6.1.26 | ETEE_RS07105 [WP_034164003_1] | -
PAPA141: Phosphatidate phosphatase (n-C14:1) | H2O + 1,2-ditetradec-7-enoyl-sn-glycerol 3-phosphate => 1,2-Diacyl-sn-glycerol (ditetradec-7-enoyl, n-C14:1) + Phosphate | cytosol | - | ETEE_RS00345 [WP_034165505_1] | -
DAGK141: Diacylglycerol kinase (n-C14:1) | 1,2-Diacyl-sn-glycerol (ditetradec-7-enoyl, n-C14:1) + ATP => ADP + H+ + 1,2-ditetradec-7-enoyl-sn-glycerol 3-phosphate | cytosol | - | ETEE_RS08950 [WP_034163026_1] | -
PGSA141: Phosphatidylglycerol synthase (n-C14:1) | CDP-1,2-ditetradec-7-enoylglycerol + Glycerol 3-phosphate => CMP + H+ + Phosphatidylglycerophosphate (ditetradec-7-enoyl, n-C14:1) | cytosol | - | pgsA [WP_012848878_1] | -
PGPP141: Phosphatidylglycerol phosphate phosphatase (n-C14:1) | H2O + Phosphatidylglycerophosphate (ditetradec-7-enoyl, n-C14:1) => Phosphatidylglycerol (ditetradec-7-enoyl, n-C14:1) + Phosphate | cytosol | - | pgpA [WP_034163693_1] or ETEE_RS00345 [WP_034165505_1] | -
PSSA141: Phosphatidylserine syntase (n-C14:1) | CDP-1,2-ditetradec-7-enoylglycerol + L-Serine => CMP + H+ + Phosphatidylserine (ditetradec-7-enoyl, n-C14:1) | cytosol | - | WP_095666554.1 | -
PSD141: Phosphatidylserine decarboxylase (n-C14:1) | H+ + Phosphatidylserine (ditetradec-7-enoyl, n-C14:1) => CO2 + Phosphatidylethanolamine (ditetradec-7-enoyl, n-C14:1) | cytosol | - | WP_034162952.1 | -
APH141: Acylphosphatase (C14:1) | H2O + Tetradecanoyl-phosphate (n-C14:1) => 2 H+ + Phosphate + Tetradecenoate (n-C14:1) | cytosol | - | yccX [WP_034164369_1] | -
2AGPEAT141: 2-acyl-glycerophospho-ethanolamine acyltransferase (n-C14:1) | 2-Acyl-sn-glycero-3-phosphoethanolamine (n-C14:1) + ATP + Tetradecenoate (n-C14:1) => AMP + Phosphatidylethanolamine (ditetradec-7-enoyl, n-C14:1) + Diphosphate | cytosol | - | aas [WP_034164652_1] | -
2AGPGAT141: 2-acyl-glycerophospho-glycerol acyltransferase (n-C14:1) | 2-Acyl-sn-glycero-3-phosphoglycerol (n-C14:1) + ATP + Tetradecenoate (n-C14:1) => AMP + Phosphatidylglycerol (ditetradec-7-enoyl, n-C14:1) + Diphosphate | cytosol | - | aas [WP_034164652_1] | -
ACPPAT160: Acyl-(acyl carrier protein):phosphate acyltransferase (C16:0) | H+ + Palmitoyl-ACP (n-C16:0ACP) + Phosphate => Acyl carrier protein + Hexadecanoyl-phosphate (n-C16:0) | cytosol | - | acpP [WP_005293837_1] and plsX [WP_071844154_1] | -
APG3PAT160: Acyl-phosphate:glycerol-3-phosphate acyltransferase (C16:0) | Glycerol 3-phosphate + Hexadecanoyl-phosphate (n-C16:0) => 1-hexadecanoyl-sn-glycerol 3-phosphate + H+ + Phosphate | cytosol | - | plsY [WP_034162834_1] | -
AGPAT160: 1-hexadecanoyl-sn-glycerol 3-phosphate O-acyltransferase (n-C16:0) | 1-hexadecanoyl-sn-glycerol 3-phosphate + Palmitoyl-ACP (n-C16:0ACP) => Acyl carrier protein + 1,2-dihexadecanoyl-sn-glycerol 3-phosphate | cytosol | 2.3.1.51 | ETEE_RS08865 [WP_034163041_1] or ETEE_RS12295 [WP_034171843_1] | -
DASYN160: CDP-diacylglycerol synthetase (n-C16:0) | CTP + H+ + 1,2-dihexadecanoyl-sn-glycerol 3-phosphate => CDP-1,2-dihexadecanoylglycerol + Diphosphate | cytosol | 2.7.7.41 | cdsA [WP_034163220_1] | -
CDAPPA160: CDP-Diacylglycerol pyrophostatase (n-C16:0) | CDP-1,2-dihexadecanoylglycerol + H2O => CMP + 2 H+ + 1,2-dihexadecanoyl-sn-glycerol 3-phosphate | cytosol | 3.6.1.26 | ETEE_RS07105 [WP_034164003_1] | -
PAPA160: Phosphatidate phosphatase (n-C16:0) | H2O + 1,2-dihexadecanoyl-sn-glycerol 3-phosphate => 1,2-Diacyl-sn-glycerol (dihexadecanoyl, n-C16:0) + Phosphate | cytosol | 3.1.3.4 | ETEE_RS00345 [WP_034165505_1] | -
DAGK160: Diacylglycerol kinase (n-C16:0) | 1,2-Diacyl-sn-glycerol (dihexadecanoyl, n-C16:0) + ATP => ADP + H+ + 1,2-dihexadecanoyl-sn-glycerol 3-phosphate | cytosol | 2.7.1.107 | ETEE_RS08950 [WP_034163026_1] | -
PGSA160: Phosphatidylglycerol synthase (n-C16:0) | CDP-1,2-dihexadecanoylglycerol + Glycerol 3-phosphate => CMP + H+ + Phosphatidylglycerophosphate (dihexadecanoyl, n-C16:0) | cytosol | 2.7.8.5 | pgsA [WP_012848878_1] | -
PGPP160: Phosphatidylglycerol phosphate phosphatase (n-C16:0) | H2O + Phosphatidylglycerophosphate (dihexadecanoyl, n-C16:0) => Phosphatidylglycerol (dihexadecanoyl, n-C16:0) + Phosphate | cytosol | 3.1.3.27 | pgpA [WP_034163693_1] or ETEE_RS00345 [WP_034165505_1] | -
PSSA160: Phosphatidylserine syntase (n-C16:0) | CDP-1,2-dihexadecanoylglycerol + L-Serine => CMP + H+ + Phosphatidylserine (dihexadecanoyl, n-C16:0) | cytosol | 2.7.8.8 | WP_095666554.1 | -
PSD160: Phosphatidylserine decarboxylase (n-C16:0) | H+ + Phosphatidylserine (dihexadecanoyl, n-C16:0) => CO2 + Phosphatidylethanolamine (dihexadecanoyl, n-C16:0) | cytosol | 4.1.1.65 | WP_034162952.1 | -
APH160: Acylphosphatase (C16:0) | H2O + Hexadecanoyl-phosphate (n-C16:0) => 2 H+ + Hexadecanoate (n-C16:0) + Phosphate | cytosol | - | yccX [WP_034164369_1] | -
2AGPEAT160: 2-acyl-glycerophospho-ethanolamine acyltransferase (n-C16:0) | 2-Acyl-sn-glycero-3-phosphoethanolamine (n-C16:0) + ATP + Hexadecanoate (n-C16:0) => AMP + Phosphatidylethanolamine (dihexadecanoyl, n-C16:0) + Diphosphate | cytosol | 2.3.1.40 | aas [WP_034164652_1] | -
2AGPGAT160: 2-acyl-glycerophospho-glycerol acyltransferase (n-C16:0) | 2-Acyl-sn-glycero-3-phosphoglycerol (n-C16:0) + ATP + Hexadecanoate (n-C16:0) => AMP + Phosphatidylglycerol (dihexadecanoyl, n-C16:0) + Diphosphate | cytosol | - | aas [WP_034164652_1] | -
ACPPAT161: Acyl-(acyl carrier protein):phosphate acyltransferase (C16:1) | H+ + Cis-hexadec-9-enoyl-[acyl-carrier protein] (n-C16:1) + Phosphate => Acyl carrier protein + Hexadecanoyl-phosphate (n-C16:1) | cytosol | - | acpP [WP_005293837_1] and plsX [WP_071844154_1] | -
APG3PAT161: Acyl-phosphate:glycerol-3-phosphate acyltransferase (C16:1) | Glycerol 3-phosphate + Hexadecanoyl-phosphate (n-C16:1) => 1-hexadec-9-enoyl-sn-glycerol 3-phosphate + H+ + Phosphate | cytosol | - | plsY [WP_034162834_1] | -
AGPAT161: 1-hexadec-7-enoyl-sn-glycerol 3-phosphate O-acyltransferase (n-C16:1) | 1-hexadec-9-enoyl-sn-glycerol 3-phosphate + Cis-hexadec-9-enoyl-[acyl-carrier protein] (n-C16:1) => Acyl carrier protein + 1,2-dihexadec-9-enoyl-sn-glycerol 3-phosphate | cytosol | 2.3.1.51 | ETEE_RS08865 [WP_034163041_1] | -
DASYN161: CDP-diacylglycerol synthetase (n-C16:1) | CTP + H+ + 1,2-dihexadec-9-enoyl-sn-glycerol 3-phosphate => CDP-1,2-dihexadec-9-enoylglycerol + Diphosphate | cytosol | 2.7.7.41 | cdsA [WP_034163220_1] | -
CDAPPA161: CDP-Diacylglycerol pyrophostatase (n-C16:1) | CDP-1,2-dihexadec-9-enoylglycerol + H2O => CMP + 2 H+ + 1,2-dihexadec-9-enoyl-sn-glycerol 3-phosphate | cytosol | 3.6.1.26 | ETEE_RS07105 [WP_034164003_1] | -
PAPA161: Phosphatidate phosphatase (n-C16:1) | H2O + 1,2-dihexadec-9-enoyl-sn-glycerol 3-phosphate => 1,2-Diacyl-sn-glycerol (dihexadec-9-enoyl, n-C16:1) + Phosphate | cytosol | - | ETEE_RS00345 [WP_034165505_1] | -
DAGK161: Diacylglycerol kinase (n-C16:1) | 1,2-Diacyl-sn-glycerol (dihexadec-9-enoyl, n-C16:1) + ATP => ADP + H+ + 1,2-dihexadec-9-enoyl-sn-glycerol 3-phosphate | cytosol | - | ETEE_RS08950 [WP_034163026_1] | -
PGSA161: Phosphatidylglycerol synthase (n-C16:1) | CDP-1,2-dihexadec-9-enoylglycerol + Glycerol 3-phosphate => CMP + H+ + Phosphatidylglycerophosphate (dihexadec-9-enoyl, n-C16:1) | cytosol | 2.7.8.5 | pgsA [WP_012848878_1] | -
PGPP161: Phosphatidylglycerol phosphate phosphatase (n-C16:1) | H2O + Phosphatidylglycerophosphate (dihexadec-9-enoyl, n-C16:1) => Phosphatidylglycerol (dihexadec-9-enoyl, n-C16:1) + Phosphate | cytosol | 3.1.3.27 | pgpA [WP_034163693_1] or ETEE_RS00345 [WP_034165505_1] | -
PSSA161: Phosphatidylserine syntase (n-C16:1) | CDP-1,2-dihexadec-9-enoylglycerol + L-Serine => CMP + H+ + Phosphatidylserine (dihexadec-9-enoyl, n-C16:1) | cytosol | 2.7.8.8 | WP_095666554.1 | -
PSD161: Phosphatidylserine decarboxylase (n-C16:1) | H+ + Phosphatidylserine (dihexadec-9-enoyl, n-C16:1) => CO2 + Phosphatidylethanolamine (dihexadec-9enoyl, n-C16:1) | cytosol | 4.1.1.65 | WP_034162952.1 | -
APH161: Acylphosphatase (C16:1) | H2O + Hexadecanoyl-phosphate (n-C16:1) => 2 H+ + Hexadecenoate (n-C16:1) + Phosphate | cytosol | - | yccX [WP_034164369_1] | -
2AGPEAT161: 2-acyl-glycerophospho-ethanolamine acyltransferase (n-C16:1) | 2-Acyl-sn-glycero-3-phosphoethanolamine (n-C16:1) + ATP + Hexadecenoate (n-C16:1) => AMP + Phosphatidylethanolamine (dihexadec-9enoyl, n-C16:1) + Diphosphate | cytosol | - | aas [WP_034164652_1] | -
2AGPGAT161: 2-acyl-glycerophospho-glycerol acyltransferase (n-C16:1) | 2-Acyl-sn-glycero-3-phosphoglycerol (n-C16:1) + ATP + Hexadecenoate (n-C16:1) => AMP + Phosphatidylglycerol (dihexadec-9-enoyl, n-C16:1) + Diphosphate | cytosol | - | aas [WP_034164652_1] | -
ACPPAT180: Acyl-(acyl carrier protein):phosphate acyltransferase (C18:0) | H+ + Octadecanoyl-ACP (n-C18:0ACP) + Phosphate => Acyl carrier protein + Octadecanoyl-phosphate (n-C18:0) | cytosol | - | acpP [WP_005293837_1] and plsX [WP_071844154_1] | -
APG3PAT180: Acyl-phosphate:glycerol-3-phosphate acyltransferase (C18:0) | Glycerol 3-phosphate + Octadecanoyl-phosphate (n-C18:0) => 1-octadecanoyl-sn-glycerol 3-phosphate + H+ + Phosphate | cytosol | - | plsY [WP_034162834_1] | -
AGPAT180: 1-octadecanoyl-sn-glycerol 3-phosphate O-acyltransferase (n-C18:0) | 1-octadecanoyl-sn-glycerol 3-phosphate + Octadecanoyl-ACP (n-C18:0ACP) => Acyl carrier protein + 1,2-dioctadecanoyl-sn-glycerol 3-phosphate | cytosol | 2.3.1.51 | ETEE_RS08865 [WP_034163041_1] | -
DASYN180: CDP-diacylglycerol synthetase (n-C18:0) | CTP + H+ + 1,2-dioctadecanoyl-sn-glycerol 3-phosphate => CDP-1,2-dioctadecanoylglycerol + Diphosphate | cytosol | 2.7.7.41 | cdsA [WP_034163220_1] | -
CDAPPA180: CDP-Diacylglycerol pyrophostatase (n-C18:0) | CDP-1,2-dioctadecanoylglycerol + H2O => CMP + 2 H+ + 1,2-dioctadecanoyl-sn-glycerol 3-phosphate | cytosol | 3.6.1.26 | ETEE_RS07105 [WP_034164003_1] | -
PAPA180: Phosphatidate phosphatase (n-C18:0) | H2O + 1,2-dioctadecanoyl-sn-glycerol 3-phosphate => 1,2-Diacyl-sn-glycerol (dioctadecanoyl, n-C18:0) + Phosphate | cytosol | - | ETEE_RS00345 [WP_034165505_1] | -
DAGK180: Diacylglycerol kinase (n-C18:0) | 1,2-Diacyl-sn-glycerol (dioctadecanoyl, n-C18:0) + ATP => ADP + H+ + 1,2-dioctadecanoyl-sn-glycerol 3-phosphate | cytosol | - | ETEE_RS08950 [WP_034163026_1] | -
PGSA180: Phosphatidylglycerol synthase (n-C18:0) | CDP-1,2-dioctadecanoylglycerol + Glycerol 3-phosphate => CMP + H+ + Phosphatidylglycerophosphate (dioctadecanoyl, n-C18:0) | cytosol | 2.7.8.5 | pgsA [WP_012848878_1] | -
PGPP180: Phosphatidylglycerol phosphate phosphatase (n-C18:0) | H2O + Phosphatidylglycerophosphate (dioctadecanoyl, n-C18:0) => Phosphatidylglycerol (dioctadecanoyl, n-C18:0) + Phosphate | cytosol | 3.1.3.27 | pgpA [WP_034163693_1] or ETEE_RS00345 [WP_034165505_1] | -
PSSA180: Phosphatidylserine syntase (n-C18:0) | CDP-1,2-dioctadecanoylglycerol + L-Serine => CMP + H+ + Phosphatidylserine (dioctadecanoyl, n-C18:0) | cytosol | 2.7.8.8 | WP_095666554.1 | -
PSD180: Phosphatidylserine decarboxylase (n-C18:0) | H+ + Phosphatidylserine (dioctadecanoyl, n-C18:0) => CO2 + Phosphatidylethanolamine (dioctadecanoyl, n-C18:0) | cytosol | 4.1.1.65 | WP_034162952.1 | -
APH180: Acylphosphatase (C18:0) | H2O + Octadecanoyl-phosphate (n-C18:0) => 2 H+ + Octadecanoate (n-C18:0) + Phosphate | cytosol | - | yccX [WP_034164369_1] | -
2AGPEAT180: 2-acyl-glycerophospho-ethanolamine acyltransferase (n-C18:0) | 2-Acyl-sn-glycero-3-phosphoethanolamine (n-C18:0) + ATP + Octadecanoate (n-C18:0) => AMP + Phosphatidylethanolamine (dioctadecanoyl, n-C18:0) + Diphosphate | cytosol | 2.3.1.40 | aas [WP_034164652_1] | -
2AGPGAT180: 2-acyl-glycerophospho-glycerol acyltransferase (n-C18:0) | 2-Acyl-sn-glycero-3-phosphoglycerol (n-C18:0) + ATP + Octadecanoate (n-C18:0) => AMP + Phosphatidylglycerol (dioctadecanoyl, n-C18:0) + Diphosphate | cytosol | - | aas [WP_034164652_1] | -
ACPPAT181: Acyl-(acyl carrier protein):phosphate acyltransferase (C18:1) | H+ + Cis-octadec-11-enoyl-[acyl-carrier protein] (n-C18:1) + Phosphate => Acyl carrier protein + Octadecanoyl-phosphate (n-C18:1) | cytosol | - | acpP [WP_005293837_1] and plsX [WP_071844154_1] | -
APG3PAT181: Acyl-phosphate:glycerol-3-phosphate acyltransferase (C18:1) | Glycerol 3-phosphate + Octadecanoyl-phosphate (n-C18:1) => 1-octadec-11-enoyl-sn-glycerol 3-phosphate + H+ + Phosphate | cytosol | - | plsY [WP_034162834_1] | -
AGPAT181: 1-octadec-7-enoyl-sn-glycerol 3-phosphate O-acyltransferase (n-C18:1) | 1-octadec-11-enoyl-sn-glycerol 3-phosphate + Cis-octadec-11-enoyl-[acyl-carrier protein] (n-C18:1) => Acyl carrier protein + 1,2-dioctadec-11-enoyl-sn-glycerol 3-phosphate | cytosol | 2.3.1.51 | ETEE_RS08865 [WP_034163041_1] | -
DASYN181: CDP-diacylglycerol synthetase (n-C18:1) | CTP + H+ + 1,2-dioctadec-11-enoyl-sn-glycerol 3-phosphate => CDP-1,2-dioctadec-11-enoylglycerol + Diphosphate | cytosol | 2.7.7.41 | cdsA [WP_034163220_1] | -
CDAPPA181: CDP-Diacylglycerol pyrophostatase (n-C18:1) | CDP-1,2-dioctadec-11-enoylglycerol + H2O => CMP + 2 H+ + 1,2-dioctadec-11-enoyl-sn-glycerol 3-phosphate | cytosol | 3.6.1.26 | ETEE_RS07105 [WP_034164003_1] | -
PAPA181: Phosphatidate phosphatase (n-C18:1) | H2O + 1,2-dioctadec-11-enoyl-sn-glycerol 3-phosphate => 1,2-Diacyl-sn-glycerol (dioctadec-11-enoyl, n-C18:1) + Phosphate | cytosol | - | ETEE_RS00345 [WP_034165505_1] | -
DAGK181: Diacylglycerol kinase (n-C18:1) | 1,2-Diacyl-sn-glycerol (dioctadec-11-enoyl, n-C18:1) + ATP => ADP + H+ + 1,2-dioctadec-11-enoyl-sn-glycerol 3-phosphate | cytosol | - | ETEE_RS08950 [WP_034163026_1] | -
PGSA181: Phosphatidylglycerol synthase (n-C18:1) | CDP-1,2-dioctadec-11-enoylglycerol + Glycerol 3-phosphate => CMP + H+ + Phosphatidylglycerophosphate (dioctadec-11-enoyl, n-C18:1) | cytosol | 2.7.8.5 | pgsA [WP_012848878_1] | -
PGPP181: Phosphatidylglycerol phosphate phosphatase (n-C18:1) | H2O + Phosphatidylglycerophosphate (dioctadec-11-enoyl, n-C18:1) => Phosphatidylglycerol (dioctadec-11-enoyl, n-C18:1) + Phosphate | cytosol | 3.1.3.27 | pgpA [WP_034163693_1] or ETEE_RS00345 [WP_034165505_1] | -
PSSA181: Phosphatidylserine syntase (n-C18:1) | CDP-1,2-dioctadec-11-enoylglycerol + L-Serine => CMP + H+ + Phosphatidylserine (dioctadec-11-enoyl, n-C18:1) | cytosol | 2.7.8.8 | WP_095666554.1 | -
PSD181: Phosphatidylserine decarboxylase (n-C18:1) | H+ + Phosphatidylserine (dioctadec-11-enoyl, n-C18:1) => CO2 + Phosphatidylethanolamine (dioctadec-11-enoyl, n-C18:1) | cytosol | 4.1.1.65 | WP_034162952.1 | -
APH181: Acylphosphatase (C18:1) | H2O + Octadecanoyl-phosphate (n-C18:1) => 2 H+ + Octadecenoate (n-C18:1) + Phosphate | cytosol | - | yccX [WP_034164369_1] | -
2AGPEAT181: 2-acyl-glycerophospho-ethanolamine acyltransferase (n-C18:1) | 2-Acyl-sn-glycero-3-phosphoethanolamine (n-C18:1) + ATP + Octadecenoate (n-C18:1) => AMP + Phosphatidylethanolamine (dioctadec-11-enoyl, n-C18:1) + Diphosphate | cytosol | - | aas [WP_034164652_1] | -
2AGPGAT181: 2-acyl-glycerophospho-glycerol acyltransferase (n-C18:1) | 2-Acyl-sn-glycero-3-phosphoglycerol (n-C18:1) + ATP + Octadecenoate (n-C18:1) => AMP + Phosphatidylglycerol (dioctadec-11-enoyl, n-C18:1) + Diphosphate | cytosol | - | aas [WP_034164652_1] | -
ALR4x: Aldose reductase (acetol) | Acetol + H+ + NADH => (R)-Propane-1,2-diol + NAD+ | cytosol | - | - | -
G3PD2_1: Glycerol-3-phosphate dehydrogenase (NADP) | Dihydroxyacetone phosphate + H+ + NADPH => Glycerol 3-phosphate + NADP+ | cytosol | 1.1.1.94 | gpsA [WP_034164069_1] | -
G3PAT120: Glycerol-3-phosphate acyltransferase (C12:0) | Dodecanoyl-ACP (n-C12:0ACP) + Glycerol 3-phosphate => 1-dodecanoyl-sn-glycerol 3-phosphate + Acyl carrier protein | cytosol | 2.3.1.15 | plsB [WP_034163027_1] or (acpP [WP_005293837_1] and plsB [WP_034163027_1]) | -
G3PAT140: Glycerol-3-phosphate acyltransferase (C14:0) | Glycerol 3-phosphate + Myristoyl-ACP (n-C14:0ACP) => 1-tetradecanoyl-sn-glycerol 3-phosphate + Acyl carrier protein | cytosol | 2.3.1.15 | plsB [WP_034163027_1] or (acpP [WP_005293837_1] and plsB [WP_034163027_1]) | -
G3PAT141: Glycerol-3-phosphate acyltransferase (C14:1) | Glycerol 3-phosphate + Cis-tetradec-7-enoyl-[acyl-carrier protein] (n-C14:1) => 1-tetradec-7-enoyl-sn-glycerol 3-phosphate + Acyl carrier protein | cytosol | 2.3.1.15 | plsB [WP_034163027_1] or (acpP [WP_005293837_1] and plsB [WP_034163027_1]) | -
G3PAT160: Glycerol-3-phosphate acyltransferase (C16:0) | Glycerol 3-phosphate + Palmitoyl-ACP (n-C16:0ACP) => 1-hexadecanoyl-sn-glycerol 3-phosphate + Acyl carrier protein | cytosol | 2.3.1.15 | plsB [WP_034163027_1] or (acpP [WP_005293837_1] and plsB [WP_034163027_1]) | -
G3PAT161: Glycerol-3-phosphate acyltransferase (C16:1) | Glycerol 3-phosphate + Cis-hexadec-9-enoyl-[acyl-carrier protein] (n-C16:1) => 1-hexadec-9-enoyl-sn-glycerol 3-phosphate + Acyl carrier protein | cytosol | 2.3.1.15 | plsB [WP_034163027_1] or (acpP [WP_005293837_1] and plsB [WP_034163027_1]) | -
G3PAT180: Glycerol-3-phosphate acyltransferase (C18:0) | Glycerol 3-phosphate + Octadecanoyl-ACP (n-C18:0ACP) => 1-octadecanoyl-sn-glycerol 3-phosphate + Acyl carrier protein | cytosol | 2.3.1.15 | plsB [WP_034163027_1] or (acpP [WP_005293837_1] and plsB [WP_034163027_1]) | -
G3PAT181: Glycerol-3-phosphate acyltransferase (C18:1) | Glycerol 3-phosphate + Cis-octadec-11-enoyl-[acyl-carrier protein] (n-C18:1) => 1-octadec-11-enoyl-sn-glycerol 3-phosphate + Acyl carrier protein | cytosol | 2.3.1.15 | plsB [WP_034163027_1] or (acpP [WP_005293837_1] and plsB [WP_034163027_1]) | -
GPDDA1: Glycerophosphodiester phosphodiesterase (Glycerophosphocholine) | Sn-Glycero-3-phosphocholine + H2O => Choline + Glycerol 3-phosphate + H+ | cytosol | 3.1.4.46 | WP_034163941.1 or glpQ [WP_034164793_1] | -
GPDDA1pp: Glycerophosphodiester phosphodiesterase (Glycerophosphocholine) | Sn-Glycero-3-phosphocholine + H2O => Choline + Glycerol 3-phosphate + H+ | periplasm | 3.1.4.46 | glpQ [WP_034164793_1] | -
GPDDA3: Glycerophosphodiester phosphodiesterase (Glycerophosphoserine) | Glycerophosphoserine + H2O => Glycerol 3-phosphate + H+ + L-Serine | cytosol | 3.1.4.46 | WP_034163941.1 or glpQ [WP_034164793_1] | -
GPDDA3pp: Glycerophosphodiester phosphodiesterase (Glycerophosphoserine) | Glycerophosphoserine + H2O => Glycerol 3-phosphate + H+ + L-Serine | periplasm | 3.1.4.46 | glpQ [WP_034164793_1] | -
GPDDA5: Glycerophosphodiester phosphodiesterase (Glycerophosphoinositol) | Sn-Glycero-3-phospho-1-inositol + H2O => Glycerol 3-phosphate + H+ + Myo-Inositol | cytosol | 3.1.4.44 | WP_034163941.1 or glpQ [WP_034164793_1] | -
GPDDA5pp: Glycerophosphodiester phosphodiesterase (Glycerophosphoinositol) | Sn-Glycero-3-phospho-1-inositol + H2O => Glycerol 3-phosphate + H+ + Myo-Inositol | periplasm | 3.1.4.44 | glpQ [WP_034164793_1] | -
LPLIPAL2A120: Lysophospholipase L2 (2-acylglycerophosphotidate, n-C12:0) | 2-dodecanoyl-sn-glycerol 3-phosphate + H2O => Dodecanoate (n-C12:0) + Glycerol 3-phosphate + 2 H+ | cytosol | 3.1.1.5 | WP_034163972.1 | -
LPLIPAL2A140: Lysophospholipase L2 (2-acylglycerophosphotidate, n-C14:0) | 2-tetradecanoyl-sn-glycerol 3-phosphate + H2O => Glycerol 3-phosphate + 2 H+ + Tetradecanoate (n-C14:0) | cytosol | 3.1.1.5 | WP_034163972.1 | -